Methionine Metabolism in an organism or community that the file does not name
Subsystem of Synechocystis-fame.v1 (cnapy-org/metabolic-pathway-maps), a genome-scale metabolic model of an organism or community that the file does not name. It holds 5 reactions.
The model file names no subsystems; reactions are grouped by the subsystem or pathway that their identifiers have in BiGG, VMH, KEGG or MetaCyc, so a group may be only a fragment of its pathway.

1. homoserine O-trans-acetylase (HSERTA), EC 2.3.1.31
   Acetyl-CoA + L-Homoserine -> CoA + O Acetyl L homoserine  (cytosol)

2. adenosylhomocysteinase (AHCi), EC 3.3.1.1
   H2O + S-Adenosyl-L-homocysteine -> Adenosine + L-Homocysteine  (cytosol)

3. methionine synthase irreversible (METS), EC 2.1.1.13
   L-Homocysteine + 5-Methyltetrahydrofolate -> H+ + 5,6,7,8-Tetrahydrofolate + L-Methionine  (cytosol)

4. methionine adenosyltransferase (METAT), EC 2.5.1.6
   ATP + H2O + L-Methionine -> Diphosphate + Phosphate + S-Adenosyl-L-methionine  (cytosol)

5. cystathionine b-lyase (CYSTL), EC 4.4.1.8
   H2O + L-Cystathionine -> Pyruvate + L-Homocysteine + Ammonium  (cytosol)